Metabolic pathways - Corynebacterium minutissimum (part 1 of 6)
KEGG pathway cmin01100
Organism: Corynebacterium minutissimum (Prokaryotes > Bacteria > Actinomycetota > Corynebacterium)
Projected from a reference pathway through KEGG orthologs, so not all of it need apply to this organism.
Class: Pathway map

[Fatty acid biosynthesis, elongation (module M00083, complete in this genome)]
(1) Acetyl-[acyl-carrier protein] + Malonyl-[acyl-carrier protein] <=> Acetoacetyl-[acp]. Acetyl-[acyl-carrier protein] + Malonyl-[acyl-carrier protein] <=> Acetoacetyl-[acp] + CO2 + Acyl-carrier protein (R04355, EC 2.3.1.-). Catalysed by fatty acid synthase, bacteria type: fas-IA (NCTC10288_00485), fas-IB (NCTC10288_02249).
(2) Acetoacetyl-[acp] <=> (3R)-3-Hydroxybutanoyl-[acyl-carrier protein]. (3R)-3-Hydroxybutanoyl-[acyl-carrier protein] + NADP+ <=> Acetoacetyl-[acp] + NADPH + H+ (R04533, EC 1.1.1.100, 2.3.1.-). Catalysed by 3-oxoacyl-[acyl-carrier protein] reductase: fabG_1 (NCTC10288_00401); fatty acid synthase, bacteria type: fas-IA, fas-IB.
(3) (3R)-3-Hydroxybutanoyl-[acyl-carrier protein] <=> But-2-enoyl-[acyl-carrier protein]. (3R)-3-Hydroxybutanoyl-[acyl-carrier protein] <=> But-2-enoyl-[acyl-carrier protein] + H2O (R04428, EC 2.3.1.-). Catalysed by fatty acid synthase, bacteria type: fas-IA, fas-IB.
(4) But-2-enoyl-[acyl-carrier protein] <=> Butyryl-[acp]. Butyryl-[acp] + NAD+ <=> But-2-enoyl-[acyl-carrier protein] + NADH + H+ (R04429, EC 2.3.1.-). Catalysed by fatty acid synthase, bacteria type: fas-IA, fas-IB.
(5) Butyryl-[acp] + Malonyl-[acyl-carrier protein] <=> 3-Oxohexanoyl-[acp]. Butyryl-[acp] + Malonyl-[acyl-carrier protein] <=> 3-Oxohexanoyl-[acp] + CO2 + Acyl-carrier protein (R04952, EC 2.3.1.-). Catalysed by fatty acid synthase, bacteria type: fas-IA, fas-IB.
(6) 3-Oxohexanoyl-[acp] <=> (3R)-3-Hydroxyhexanoyl-[acyl-carrier protein]. (3R)-3-Hydroxyhexanoyl-[acyl-carrier protein] + NADP+ <=> 3-Oxohexanoyl-[acp] + NADPH + H+ (R04953, EC 1.1.1.100, 2.3.1.-). Catalysed by 3-oxoacyl-[acyl-carrier protein] reductase: fabG_1; fatty acid synthase, bacteria type: fas-IA, fas-IB.
(7) (3R)-3-Hydroxyhexanoyl-[acyl-carrier protein] <=> trans-Hex-2-enoyl-[acp]. (3R)-3-Hydroxyhexanoyl-[acyl-carrier protein] <=> trans-Hex-2-enoyl-[acp] + H2O (R04954, EC 2.3.1.-). Catalysed by fatty acid synthase, bacteria type: fas-IA, fas-IB.
(8) trans-Hex-2-enoyl-[acp] <=> Hexanoyl-[acp]. Hexanoyl-[acp] + NAD+ <=> trans-Hex-2-enoyl-[acp] + NADH + H+ (R04955, EC 2.3.1.-). Catalysed by fatty acid synthase, bacteria type: fas-IA, fas-IB.
(9) Hexanoyl-[acp] + Malonyl-[acyl-carrier protein] <=> 3-Oxooctanoyl-[acp]. Hexanoyl-[acp] + Malonyl-[acyl-carrier protein] <=> 3-Oxooctanoyl-[acp] + CO2 + Acyl-carrier protein (R04957, EC 2.3.1.-). Catalysed by fatty acid synthase, bacteria type: fas-IA, fas-IB.
(10) 3-Oxooctanoyl-[acp] <=> (3R)-3-Hydroxyoctanoyl-[acyl-carrier protein]. (3R)-3-Hydroxyoctanoyl-[acyl-carrier protein] + NADP+ <=> 3-Oxooctanoyl-[acp] + NADPH + H+ (R04536, EC 1.1.1.100, 2.3.1.-). Catalysed by 3-oxoacyl-[acyl-carrier protein] reductase: fabG_1; fatty acid synthase, bacteria type: fas-IA, fas-IB.
(11) (3R)-3-Hydroxyoctanoyl-[acyl-carrier protein] <=> trans-Oct-2-enoyl-[acp]. (3R)-3-Hydroxyoctanoyl-[acyl-carrier protein] <=> trans-Oct-2-enoyl-[acp] + H2O (R04537, EC 2.3.1.-). Catalysed by fatty acid synthase, bacteria type: fas-IA, fas-IB.
(12) trans-Oct-2-enoyl-[acp] <=> Octanoyl-[acp]. Octanoyl-[acp] + NAD+ <=> trans-Oct-2-enoyl-[acp] + NADH + H+ (R04958, EC 2.3.1.-). Catalysed by fatty acid synthase, bacteria type: fas-IA, fas-IB.
(13) Octanoyl-[acp] + Malonyl-[acyl-carrier protein] <=> 3-Oxodecanoyl-[acp]. Octanoyl-[acp] + Malonyl-[acyl-carrier protein] <=> 3-Oxodecanoyl-[acp] + CO2 + Acyl-carrier protein (R04960, EC 2.3.1.-). Catalysed by fatty acid synthase, bacteria type: fas-IA, fas-IB.
(14) 3-Oxodecanoyl-[acp] <=> (3R)-3-Hydroxydecanoyl-[acyl-carrier protein]. (3R)-3-Hydroxydecanoyl-[acyl-carrier protein] + NADP+ <=> 3-Oxodecanoyl-[acp] + NADPH (R04534, EC 1.1.1.100, 2.3.1.-). Catalysed by 3-oxoacyl-[acyl-carrier protein] reductase: fabG_1; fatty acid synthase, bacteria type: fas-IA, fas-IB.
(15) (3R)-3-Hydroxydecanoyl-[acyl-carrier protein] <=> trans-Dec-2-enoyl-[acp]. (3R)-3-Hydroxydecanoyl-[acyl-carrier protein] <=> trans-Dec-2-enoyl-[acp] + H2O (R04535, EC 2.3.1.-). Catalysed by fatty acid synthase, bacteria type: fas-IA, fas-IB.
(16) trans-Dec-2-enoyl-[acp] <=> Decanoyl-[acp]. Decanoyl-[acp] + NAD+ <=> trans-Dec-2-enoyl-[acp] + NADH + H+ (R04961, EC 2.3.1.-). Catalysed by fatty acid synthase, bacteria type: fas-IA, fas-IB.
(17) Decanoyl-[acp] + Malonyl-[acyl-carrier protein] <=> 3-Oxododecanoyl-[acp]. Decanoyl-[acp] + Malonyl-[acyl-carrier protein] <=> 3-Oxododecanoyl-[acp] + CO2 + Acyl-carrier protein (R04963, EC 2.3.1.-). Catalysed by fatty acid synthase, bacteria type: fas-IA, fas-IB.
(18) 3-Oxododecanoyl-[acp] <=> (3R)-3-Hydroxydodecanoyl-[acyl-carrier protein]. (3R)-3-Hydroxydodecanoyl-[acyl-carrier protein] + NADP+ <=> 3-Oxododecanoyl-[acp] + NADPH + H+ (R04964, EC 1.1.1.100, 2.3.1.-). Catalysed by 3-oxoacyl-[acyl-carrier protein] reductase: fabG_1; fatty acid synthase, bacteria type: fas-IA, fas-IB.
(19) (3R)-3-Hydroxydodecanoyl-[acyl-carrier protein] <=> trans-Dodec-2-enoyl-[acp]. (3R)-3-Hydroxydodecanoyl-[acyl-carrier protein] <=> trans-Dodec-2-enoyl-[acp] + H2O (R04965, EC 2.3.1.-). Catalysed by fatty acid synthase, bacteria type: fas-IA, fas-IB.
(20) trans-Dodec-2-enoyl-[acp] <=> Dodecanoyl-[acyl-carrier protein]. Dodecanoyl-[acyl-carrier protein] + NAD+ <=> trans-Dodec-2-enoyl-[acp] + NADH + H+ (R04724, EC 2.3.1.-). Catalysed by fatty acid synthase, bacteria type: fas-IA, fas-IB.
(21) Dodecanoyl-[acyl-carrier protein] + Malonyl-[acyl-carrier protein] <=> 3-Oxotetradecanoyl-[acp]. Dodecanoyl-[acyl-carrier protein] + Malonyl-[acyl-carrier protein] <=> 3-Oxotetradecanoyl-[acp] + CO2 + Acyl-carrier protein (R04726, EC 2.3.1.-). Catalysed by fatty acid synthase, bacteria type: fas-IA, fas-IB.
(22) 3-Oxotetradecanoyl-[acp] <=> (3R)-3-Hydroxytetradecanoyl-[acyl-carrier protein]. (3R)-3-Hydroxytetradecanoyl-[acyl-carrier protein] + NADP+ <=> 3-Oxotetradecanoyl-[acp] + NADPH + H+ (R04566, EC 1.1.1.100, 2.3.1.-). Catalysed by 3-oxoacyl-[acyl-carrier protein] reductase: fabG_1; fatty acid synthase, bacteria type: fas-IA, fas-IB.
(23) (3R)-3-Hydroxytetradecanoyl-[acyl-carrier protein] <=> trans-Tetradec-2-enoyl-[acp]. (3R)-3-Hydroxytetradecanoyl-[acyl-carrier protein] <=> trans-Tetradec-2-enoyl-[acp] + H2O (R04568, EC 2.3.1.-). Catalysed by fatty acid synthase, bacteria type: fas-IA, fas-IB.
(24) trans-Tetradec-2-enoyl-[acp] <=> Tetradecanoyl-[acp]. Tetradecanoyl-[acp] + NAD+ <=> trans-Tetradec-2-enoyl-[acp] + NADH + H+ (R04966, EC 2.3.1.-). Catalysed by fatty acid synthase, bacteria type: fas-IA, fas-IB.
(25) Tetradecanoyl-[acp] + Malonyl-[acyl-carrier protein] <=> 3-Oxohexadecanoyl-[acp]. Tetradecanoyl-[acp] + Malonyl-[acyl-carrier protein] <=> 3-Oxohexadecanoyl-[acp] + CO2 + Acyl-carrier protein (R04968, EC 2.3.1.-). Catalysed by fatty acid synthase, bacteria type: fas-IA, fas-IB.
(26) 3-Oxohexadecanoyl-[acp] <=> (3R)-3-Hydroxypalmitoyl-[acyl-carrier protein]. (3R)-3-Hydroxypalmitoyl-[acyl-carrier protein] + NADP+ <=> 3-Oxohexadecanoyl-[acp] + NADPH + H+ (R04543, EC 1.1.1.100, 2.3.1.-). Catalysed by 3-oxoacyl-[acyl-carrier protein] reductase: fabG_1; fatty acid synthase, bacteria type: fas-IA, fas-IB.
(27) (3R)-3-Hydroxypalmitoyl-[acyl-carrier protein] <=> trans-Hexadec-2-enoyl-[acp]. (3R)-3-Hydroxypalmitoyl-[acyl-carrier protein] <=> trans-Hexadec-2-enoyl-[acp] + H2O (R04544, EC 2.3.1.-). Catalysed by fatty acid synthase, bacteria type: fas-IA, fas-IB.
(28) trans-Hexadec-2-enoyl-[acp] <=> Hexadecanoyl-[acp]. Hexadecanoyl-[acp] + NAD+ <=> trans-Hexadec-2-enoyl-[acp] + NADH + H+ (R04969, EC 2.3.1.-). Catalysed by fatty acid synthase, bacteria type: fas-IA, fas-IB.

[Citrate cycle (TCA cycle, Krebs cycle) (module M00009, complete in this genome)]
(1) Acetyl-CoA + Oxaloacetate <=> Citrate. Citrate + CoA <=> Acetyl-CoA + H2O + Oxaloacetate (R00351, EC 2.3.3.1, 2.3.3.5). Catalysed by citrate synthase: gltA (NCTC10288_01768); 2-methylcitrate synthase: prpC (NCTC10288_02000).
(2) Citrate <=> Isocitrate. Citrate <=> cis-Aconitate + H2O (R01325, EC 4.2.1.3). Catalysed by aconitate hydratase: acn (NCTC10288_01290). Then: Isocitrate <=> cis-Aconitate + H2O (R01900, EC 4.2.1.3). Catalysed by aconitate hydratase: acn. Alternatively: Citrate <=> Isocitrate (R01324, EC 4.2.1.3). Catalysed by aconitate hydratase: acn.
(3) Isocitrate <=> 2-Oxoglutarate. Isocitrate + NADP+ <=> Oxalosuccinate + NADPH + H+ (R01899, EC 1.1.1.42). Catalysed by isocitrate dehydrogenase: icd (NCTC10288_02019). Then: Oxalosuccinate <=> 2-Oxoglutarate + CO2 (R00268, EC 1.1.1.42). Catalysed by isocitrate dehydrogenase: icd. Alternatively: Isocitrate + NADP+ <=> 2-Oxoglutarate + CO2 + NADPH + H+ (R00267, EC 1.1.1.42). Catalysed by isocitrate dehydrogenase: icd.
(4) 2-Oxoglutarate + Enzyme N6-(lipoyl)lysine => [Dihydrolipoyllysine-residue succinyltransferase] S-succinyldihydrolipoyllysine. 2-Oxoglutarate + Thiamin diphosphate <=> 3-Carboxy-1-hydroxypropyl-ThPP + CO2 (R00621, EC 1.2.4.2). Catalysed by multifunctional 2-oxoglutarate metabolism enzyme: kgd (NCTC10288_01533). Then: 3-Carboxy-1-hydroxypropyl-ThPP + Enzyme N6-(lipoyl)lysine <=> [Dihydrolipoyllysine-residue succinyltransferase] S-succinyldihydrolipoyllysine + Thiamin diphosphate (R03316, EC 1.2.4.2). Catalysed by multifunctional 2-oxoglutarate metabolism enzyme: kgd. Alternatively: 2-Oxoglutarate + Enzyme N6-(lipoyl)lysine <=> [Dihydrolipoyllysine-residue succinyltransferase] S-succinyldihydrolipoyllysine + CO2 (R01700, EC 1.2.4.2). Catalysed by multifunctional 2-oxoglutarate metabolism enzyme: kgd.
(5) [Dihydrolipoyllysine-residue succinyltransferase] S-succinyldihydrolipoyllysine => Succinyl-CoA + Enzyme N6-(dihydrolipoyl)lysine. Succinyl-CoA + Enzyme N6-(dihydrolipoyl)lysine <=> CoA + [Dihydrolipoyllysine-residue succinyltransferase] S-succinyldihydrolipoyllysine (R02570, EC 2.3.1.61). Catalysed by multifunctional 2-oxoglutarate metabolism enzyme: kgd.
(6) Enzyme N6-(dihydrolipoyl)lysine <=> Enzyme N6-(lipoyl)lysine. Enzyme N6-(dihydrolipoyl)lysine + NAD+ <=> Enzyme N6-(lipoyl)lysine + NADH + H+ (R07618, EC 1.8.1.4). Catalysed by dihydrolipoyl dehydrogenase: lpd (NCTC10288_02272).
(7) Succinyl-CoA <=> Succinate. Succinyl-CoA + Acetate <=> Acetyl-CoA + Succinate (R10343, EC 2.8.3.18). Catalysed by succinyl-CoA:acetate CoA-transferase: cat1_1 (NCTC10288_00420).
(8) Succinate <=> Fumarate. Quinone + Succinate <=> Hydroquinone + Fumarate (R02164, EC 1.3.5.1). Catalysed by succinate dehydrogenase flavoprotein subunit: sdhA (NCTC10288_02267); succinate dehydrogenase iron-sulfur subunit: sdhB (NCTC10288_02266); succinate dehydrogenase cytochrome b subunit: sdhC (NCTC10288_02268).
(9) Fumarate <=> (S)-Malate. (S)-Malate <=> Fumarate + H2O (R01082, EC 4.2.1.2). Catalysed by fumarate hydratase, class II: fumC (NCTC10288_01608).
(10) (S)-Malate <=> Oxaloacetate. (S)-Malate + NAD+ <=> Oxaloacetate + NADH + H+ (R00342, EC 1.1.1.37). Catalysed by malate dehydrogenase: mdh (NCTC10288_00559). Alternatively: (S)-Malate + Quinone <=> Oxaloacetate + Hydroquinone (R00361, EC 1.1.5.4). Catalysed by malate dehydrogenase (quinone): mqo (NCTC10288_00938).

[Tetrahydrofolate biosynthesis, GTP => THF (module M00126, complete in this genome)]
(1) GTP <=> Formamidopyrimidine nucleoside triphosphate. GTP + H2O <=> Formamidopyrimidine nucleoside triphosphate (R00428, EC 3.5.4.16). Catalysed by GTP cyclohydrolase IA: folE (NCTC10288_00326).
(2) Formamidopyrimidine nucleoside triphosphate <=> 2,5-Diaminopyrimidine nucleoside triphosphate. Formamidopyrimidine nucleoside triphosphate + H2O <=> 2,5-Diaminopyrimidine nucleoside triphosphate + Formate (R05046, EC 3.5.4.16). Catalysed by GTP cyclohydrolase IA: folE.
(3) 2,5-Diaminopyrimidine nucleoside triphosphate <=> 2,5-Diamino-6-(5'-triphosphoryl-3',4'-trihydroxy-2'-oxopentyl)-amino-4-oxopyrimidine (R05048, EC 3.5.4.16). Catalysed by GTP cyclohydrolase IA: folE.
(4) 2,5-Diamino-6-(5'-triphosphoryl-3',4'-trihydroxy-2'-oxopentyl)-amino-4-oxopyrimidine <=> 7,8-Dihydroneopterin 3'-triphosphate. 7,8-Dihydroneopterin 3'-triphosphate + H2O <=> 2,5-Diamino-6-(5'-triphosphoryl-3',4'-trihydroxy-2'-oxopentyl)-amino-4-oxopyrimidine (R04639, EC 3.5.4.16). Catalysed by GTP cyclohydrolase IA: folE.
(5) 7,8-Dihydroneopterin 3'-triphosphate <=> Dihydroneopterin phosphate. Reaction R04638. No gene is listed for this step.
(6) Dihydroneopterin phosphate <=> 7,8-Dihydroneopterin. Reaction R04621. No gene is listed for this step.
* Alternative to steps 5-6: 7,8-Dihydroneopterin 3'-triphosphate <=> 7,8-Dihydroneopterin. 7,8-Dihydroneopterin 3'-triphosphate + 3 H2O <=> 7,8-Dihydroneopterin + 3 Orthophosphate (R04620, EC 3.1.3.1). Catalysed by alkaline phosphatase: phoA_1 (NCTC10288_00068), phoA_2 (NCTC10288_01154), phoA_3 (NCTC10288_01155); alkaline phosphatase D: pld_1 (NCTC10288_00725), pld_2 (NCTC10288_01814).
(7) 7,8-Dihydroneopterin <=> 6-(Hydroxymethyl)-7,8-dihydropterin. 7,8-Dihydroneopterin <=> Glycolaldehyde + 6-(Hydroxymethyl)-7,8-dihydropterin (R03504, EC 4.1.2.25). Catalysed by 7,8-dihydroneopterin aldolase/epimerase/oxygenase: folX (NCTC10288_00328).
(8) 6-(Hydroxymethyl)-7,8-dihydropterin <=> 6-Hydroxymethyl-7,8-dihydropterin diphosphate. ATP + 6-(Hydroxymethyl)-7,8-dihydropterin <=> AMP + 6-Hydroxymethyl-7,8-dihydropterin diphosphate (R03503, EC 2.7.6.3). Catalysed by 2-amino-4-hydroxy-6-hydroxymethyldihydropteridine diphosphokinase: folK (NCTC10288_00329).
(9) From the product of step 7: 6-(Hydroxymethyl)-7,8-dihydropterin <=> Dihydropteroate. 6-(Hydroxymethyl)-7,8-dihydropterin + 4-Aminobenzoate <=> Dihydropteroate + H2O (R03066, EC 2.5.1.15). Catalysed by dihydropteroate synthase: folP1 (NCTC10288_00327).
(10) From the product of step 8: 6-Hydroxymethyl-7,8-dihydropterin diphosphate <=> Dihydropteroate. 6-Hydroxymethyl-7,8-dihydropterin diphosphate + 4-Aminobenzoate <=> Diphosphate + Dihydropteroate (R03067, EC 2.5.1.15). Catalysed by dihydropteroate synthase: folP1.
(11) Dihydropteroate <=> Dihydrofolate. ATP + Dihydropteroate + L-Glutamate <=> ADP + Orthophosphate + Dihydrofolate (R02237, EC 6.3.2.12, 6.3.2.17). Catalysed by dihydrofolate synthase / folylpolyglutamate synthase: folC (NCTC10288_00563).
(12) Dihydrofolate <=> Tetrahydrofolate. Tetrahydrofolate + NAD+ <=> Dihydrofolate + NADH + H+ (R00936, EC 1.5.1.3). Catalysed by dihydrofolate reductase: folA (NCTC10288_01742). Alternatively: Tetrahydrofolate + NADP+ <=> Dihydrofolate + NADPH + H+ (R00939, EC 1.5.1.3). Catalysed by dihydrofolate reductase: folA.

[De novo purine biosynthesis, PRPP + glutamine => IMP (module M00048, complete in this genome)]
(1) 5-Phospho-alpha-D-ribose 1-diphosphate + L-Glutamine <=> 5-Phosphoribosylamine. 5-Phosphoribosylamine + Diphosphate + L-Glutamate <=> L-Glutamine + 5-Phospho-alpha-D-ribose 1-diphosphate + H2O (R01072, EC 2.4.2.14). Catalysed by amidophosphoribosyltransferase: purF (NCTC10288_00405).
(2) 5-Phosphoribosylamine <=> 5'-Phosphoribosylglycinamide. ATP + 5-Phosphoribosylamine + Glycine <=> ADP + Orthophosphate + 5'-Phosphoribosylglycinamide (R04144, EC 6.3.4.13). Catalysed by phosphoribosylamine---glycine ligase: purD (NCTC10288_00385).
(3) 5'-Phosphoribosylglycinamide <=> 5'-Phosphoribosyl-N-formylglycinamide. 10-Formyltetrahydrofolate + 5'-Phosphoribosylglycinamide <=> Tetrahydrofolate + 5'-Phosphoribosyl-N-formylglycinamide (R04325, EC 2.1.2.2). Catalysed by phosphoribosylglycinamide formyltransferase 1: purN (NCTC10288_01720). Alternatively: Formate + ATP + 5'-Phosphoribosylglycinamide <=> ADP + Orthophosphate + 5'-Phosphoribosyl-N-formylglycinamide (R06974, EC 6.3.1.21). Catalysed by phosphoribosylglycinamide formyltransferase 2: purT (NCTC10288_00273).
(4) 5'-Phosphoribosyl-N-formylglycinamide <=> 2-(Formamido)-N1-(5'-phosphoribosyl)acetamidine. ATP + 5'-Phosphoribosyl-N-formylglycinamide + L-Glutamine + H2O <=> ADP + Orthophosphate + 2-(Formamido)-N1-(5'-phosphoribosyl)acetamidine + L-Glutamate (R04463, EC 6.3.5.3). Catalysed by phosphoribosylformylglycinamidine synthase subunit PurS: purS (NCTC10288_00394); phosphoribosylformylglycinamidine synthase subunit PurQ / glutaminase: purQ (NCTC10288_00395); phosphoribosylformylglycinamidine synthase subunit PurL: purLN (NCTC10288_00396).
(5) 2-(Formamido)-N1-(5'-phosphoribosyl)acetamidine <=> Aminoimidazole ribotide. ATP + 2-(Formamido)-N1-(5'-phosphoribosyl)acetamidine <=> ADP + Orthophosphate + Aminoimidazole ribotide (R04208, EC 6.3.3.1). Catalysed by phosphoribosylformylglycinamidine cyclo-ligase: purM (NCTC10288_00406).
(6) Aminoimidazole ribotide <=> 5-Carboxyamino-1-(5-phospho-D-ribosyl)imidazole. ATP + Aminoimidazole ribotide + HCO3- <=> ADP + Orthophosphate + 5-Carboxyamino-1-(5-phospho-D-ribosyl)imidazole (R07404, EC 6.3.4.18). Catalysed by 5-(carboxyamino)imidazole ribonucleotide synthase: purK (NCTC10288_01975).
(7) 5-Carboxyamino-1-(5-phospho-D-ribosyl)imidazole <=> 1-(5-Phospho-D-ribosyl)-5-amino-4-imidazolecarboxylate (R07405, EC 5.4.99.18). Catalysed by 5-(carboxyamino)imidazole ribonucleotide mutase: purE (NCTC10288_01974).
(8) 1-(5-Phospho-D-ribosyl)-5-amino-4-imidazolecarboxylate <=> 1-(5'-Phosphoribosyl)-5-amino-4-(N-succinocarboxamide)-imidazole. ATP + 1-(5-Phospho-D-ribosyl)-5-amino-4-imidazolecarboxylate + L-Aspartate <=> ADP + Orthophosphate + 1-(5'-Phosphoribosyl)-5-amino-4-(N-succinocarboxamide)-imidazole (R04591, EC 6.3.2.6). Catalysed by phosphoribosylaminoimidazole-succinocarboxamide synthase: purC (NCTC10288_00389).
(9) 1-(5'-Phosphoribosyl)-5-amino-4-(N-succinocarboxamide)-imidazole <=> 1-(5'-Phosphoribosyl)-5-amino-4-imidazolecarboxamide. 1-(5'-Phosphoribosyl)-5-amino-4-(N-succinocarboxamide)-imidazole <=> Fumarate + 1-(5'-Phosphoribosyl)-5-amino-4-imidazolecarboxamide (R04559, EC 4.3.2.2). Catalysed by adenylosuccinate lyase: purB (NCTC10288_00386).
(10) 1-(5'-Phosphoribosyl)-5-amino-4-imidazolecarboxamide <=> 1-(5'-Phosphoribosyl)-5-formamido-4-imidazolecarboxamide. 10-Formyltetrahydrofolate + 1-(5'-Phosphoribosyl)-5-amino-4-imidazolecarboxamide <=> Tetrahydrofolate + 1-(5'-Phosphoribosyl)-5-formamido-4-imidazolecarboxamide (R04560, EC 2.1.2.3). Catalysed by phosphoribosylaminoimidazolecarboxamide formyltransferase / IMP cyclohydrolase: purH (NCTC10288_01719).
(11) 1-(5'-Phosphoribosyl)-5-formamido-4-imidazolecarboxamide <=> IMP. IMP + H2O <=> 1-(5'-Phosphoribosyl)-5-formamido-4-imidazolecarboxamide (R01127, EC 3.5.4.10). Catalysed by phosphoribosylaminoimidazolecarboxamide formyltransferase / IMP cyclohydrolase: purH.

[Pentose phosphate pathway (Pentose phosphate cycle) (module M00004, complete in this genome)]
(1) beta-D-Glucose 6-phosphate <=> D-Glucono-1,5-lactone 6-phosphate. beta-D-Glucose 6-phosphate + NADP+ <=> D-Glucono-1,5-lactone 6-phosphate + NADPH + H+ (R02736, EC 1.1.1.363, 1.1.1.49). Catalysed by glucose-6-phosphate 1-dehydrogenase: zwf (NCTC10288_01319). Alternatively: beta-D-Glucose 6-phosphate + NAD+ <=> D-Glucono-1,5-lactone 6-phosphate + NADH + H+ (R10907, EC 1.1.1.363). Catalysed by glucose-6-phosphate 1-dehydrogenase: zwf.
(2) D-Glucono-1,5-lactone 6-phosphate <=> 6-Phospho-D-gluconate. D-Glucono-1,5-lactone 6-phosphate + H2O <=> 6-Phospho-D-gluconate (R02035, EC 3.1.1.31). Catalysed by 6-phosphogluconolactonase: pgl (NCTC10288_01321).
(3) 6-Phospho-D-gluconate <=> D-Ribulose 5-phosphate. 6-Phospho-D-gluconate + NADP+ <=> D-Ribulose 5-phosphate + CO2 + NADPH + H+ (R01528, EC 1.1.1.44). Catalysed by 6-phosphogluconate dehydrogenase: gnd (NCTC10288_01224). Alternatively: 6-Phospho-D-gluconate + NAD+ <=> D-Ribulose 5-phosphate + CO2 + NADH + H+ (R10221, EC 1.1.1.343). Catalysed by 6-phosphogluconate dehydrogenase: gnd.
(4) D-Ribulose 5-phosphate <=> D-Xylulose 5-phosphate (R01529, EC 5.1.3.1). Catalysed by ribulose-phosphate 3-epimerase: rpe (NCTC10288_01335).
(5) From the product of step 3: D-Ribulose 5-phosphate <=> D-Ribose 5-phosphate. D-Ribose 5-phosphate <=> D-Ribulose 5-phosphate (R01056, EC 5.3.1.6). Catalysed by ribose 5-phosphate isomerase B: rpi (NCTC10288_00535).
(6) D-Ribose 5-phosphate + D-Xylulose 5-phosphate <=> Sedoheptulose 7-phosphate + D-Glyceraldehyde 3-phosphate. Sedoheptulose 7-phosphate + D-Glyceraldehyde 3-phosphate <=> D-Ribose 5-phosphate + D-Xylulose 5-phosphate (R01641, EC 2.2.1.1). Catalysed by transketolase: tkt (NCTC10288_01317).
(7) Sedoheptulose 7-phosphate + D-Glyceraldehyde 3-phosphate <=> D-Erythrose 4-phosphate + D-Fructose 6-phosphate (R08575, EC 2.2.1.2). Catalysed by transaldolase: tal (NCTC10288_01318).
(8) D-Erythrose 4-phosphate + D-Xylulose 5-phosphate <=> D-Fructose 6-phosphate + D-Glyceraldehyde 3-phosphate. D-Fructose 6-phosphate + D-Glyceraldehyde 3-phosphate <=> D-Erythrose 4-phosphate + D-Xylulose 5-phosphate (R01067, EC 2.2.1.1). Catalysed by transketolase: tkt.
(9) D-Fructose 6-phosphate <=> alpha-D-Glucose 6-phosphate. alpha-D-Glucose 6-phosphate <=> D-Fructose 6-phosphate (R13199, EC 5.3.1.9). Catalysed by glucose-6-phosphate isomerase: pgi (NCTC10288_01732).
(10) alpha-D-Glucose 6-phosphate <=> beta-D-Glucose 6-phosphate (R02739, EC 5.3.1.9). Catalysed by glucose-6-phosphate isomerase: pgi.

[Valine/isoleucine biosynthesis, pyruvate => valine / 2-oxobutanoate => isoleucine (module M00019, complete in this genome)]
(1) Pyruvate <=> (S)-2-Acetolactate. (S)-2-Acetolactate + CO2 <=> 2 Pyruvate (R00226, EC 2.2.1.6). Catalysed by acetolactate synthase I/II/III large subunit: ilvB (NCTC10288_01400), ilvG (NCTC10288_01882); acetolactate synthase I/III small subunit: ilvH (NCTC10288_01399).
(2) (S)-2-Acetolactate <=> 3-Hydroxy-3-methyl-2-oxobutanoic acid (R05071, EC 1.1.1.86). Catalysed by ketol-acid reductoisomerase: ilvC (NCTC10288_01398).
(3) 3-Hydroxy-3-methyl-2-oxobutanoic acid => (R)-2,3-Dihydroxy-3-methylbutanoate. (R)-2,3-Dihydroxy-3-methylbutanoate + NADP+ <=> 3-Hydroxy-3-methyl-2-oxobutanoic acid + NADPH + H+ (R04440, EC 1.1.1.86). Catalysed by ketol-acid reductoisomerase: ilvC.
* Alternative to steps 2-3: (S)-2-Acetolactate => (R)-2,3-Dihydroxy-3-methylbutanoate. (R)-2,3-Dihydroxy-3-methylbutanoate + NADP+ <=> (S)-2-Acetolactate + NADPH + H+ (R04439, EC 1.1.1.86). Catalysed by ketol-acid reductoisomerase: ilvC.
(4) (R)-2,3-Dihydroxy-3-methylbutanoate <=> 3-Methyl-2-oxobutanoic acid. (R)-2,3-Dihydroxy-3-methylbutanoate <=> 3-Methyl-2-oxobutanoic acid + H2O (R04441, EC 4.2.1.9). Catalysed by dihydroxy-acid dehydratase: ilvD (NCTC10288_01402).
(5) 3-Methyl-2-oxobutanoic acid <=> L-Valine. L-Valine + 2-Oxoglutarate <=> 3-Methyl-2-oxobutanoic acid + L-Glutamate (R01214, EC 2.6.1.42). Catalysed by branched-chain amino acid aminotransferase: ilvE (NCTC10288_00775).
(6) New starting compound: 2-Oxobutanoate <=> (S)-2-Aceto-2-hydroxybutanoate. Pyruvate + 2-Oxobutanoate <=> (S)-2-Aceto-2-hydroxybutanoate + CO2 (R08648, EC 2.2.1.6). Catalysed by acetolactate synthase I/II/III large subunit: ilvB, ilvG; acetolactate synthase I/III small subunit: ilvH.
(7) (S)-2-Aceto-2-hydroxybutanoate <=> (R)-3-Hydroxy-3-methyl-2-oxopentanoate (R05069, EC 1.1.1.86). Catalysed by ketol-acid reductoisomerase: ilvC.
(8) (R)-3-Hydroxy-3-methyl-2-oxopentanoate => (R)-2,3-Dihydroxy-3-methylpentanoate. (R)-2,3-Dihydroxy-3-methylpentanoate + NADP+ <=> (R)-3-Hydroxy-3-methyl-2-oxopentanoate + NADPH + H+ (R05068, EC 1.1.1.86). Catalysed by ketol-acid reductoisomerase: ilvC.
(9) (R)-2,3-Dihydroxy-3-methylpentanoate <=> (S)-3-Methyl-2-oxopentanoic acid. (R)-2,3-Dihydroxy-3-methylpentanoate <=> (S)-3-Methyl-2-oxopentanoic acid + H2O (R05070, EC 4.2.1.9). Catalysed by dihydroxy-acid dehydratase: ilvD.
(10) (S)-3-Methyl-2-oxopentanoic acid <=> L-Isoleucine. L-Isoleucine + 2-Oxoglutarate <=> (S)-3-Methyl-2-oxopentanoic acid + L-Glutamate (R02199, EC 2.6.1.42). Catalysed by branched-chain amino acid aminotransferase: ilvE.

[Glycolysis (Embden-Meyerhof pathway), glucose => pyruvate (module M00001, complete in this genome)]
(1) alpha-D-Glucose <=> alpha-D-Glucose 6-phosphate. ATP + alpha-D-Glucose <=> ADP + alpha-D-Glucose 6-phosphate (R01786, EC 2.7.1.2). Catalysed by glucokinase: glk (NCTC10288_00790), glcK (NCTC10288_01919). Alternatively: Polyphosphate + alpha-D-Glucose <=> Polyphosphate + alpha-D-Glucose 6-phosphate (R02189, EC 2.7.1.63). Catalysed by polyphosphate glucokinase: ppgK (NCTC10288_01050).
(2) alpha-D-Glucose 6-phosphate <=> D-Fructose 6-phosphate. Reaction R13199 (pgi), as in step 9 of module M00004.
(3) D-Fructose 6-phosphate <=> D-Fructose 1,6-bisphosphate. ATP + D-Fructose 6-phosphate <=> ADP + D-Fructose 1,6-bisphosphate (R00756, EC 2.7.1.11). Catalysed by ATP-dependent phosphofructokinase / diphosphate-dependent phosphofructokinase: pfkA (NCTC10288_01413).
(4) D-Fructose 1,6-bisphosphate <=> Glycerone phosphate + D-Glyceraldehyde 3-phosphate (R01068, EC 4.1.2.13). Catalysed by fructose-bisphosphate aldolase, class II: fda (NCTC10288_00267).
(5) Glycerone phosphate <=> D-Glyceraldehyde 3-phosphate. D-Glyceraldehyde 3-phosphate <=> Glycerone phosphate (R01015, EC 5.3.1.1). Catalysed by triosephosphate isomerase (TIM): tpiA (NCTC10288_01323).
(6) D-Glyceraldehyde 3-phosphate <=> 3-Phospho-D-glyceroyl phosphate. D-Glyceraldehyde 3-phosphate + Orthophosphate + NAD+ <=> 3-Phospho-D-glyceroyl phosphate + NADH + H+ (R01061, EC 1.2.1.12). Catalysed by glyceraldehyde 3-phosphate dehydrogenase (phosphorylating): gapA (NCTC10288_01325), gapB (NCTC10288_01656).
(7) 3-Phospho-D-glyceroyl phosphate <=> 3-Phospho-D-glycerate. ATP + 3-Phospho-D-glycerate <=> ADP + 3-Phospho-D-glyceroyl phosphate (R01512, EC 2.7.2.3). Catalysed by phosphoglycerate kinase: pgk (NCTC10288_01324).
(8) 3-Phospho-D-glycerate <=> 2-Phospho-D-glycerate. 2-Phospho-D-glycerate <=> 3-Phospho-D-glycerate (R01518, EC 5.4.2.11). Catalysed by 2,3-bisphosphoglycerate-dependent phosphoglycerate mutase: gpmA (NCTC10288_02244).
(9) 2-Phospho-D-glycerate <=> Phosphoenolpyruvate. 2-Phospho-D-glycerate <=> Phosphoenolpyruvate + H2O (R00658, EC 4.2.1.11). Catalysed by enolase 1/2/3: eno (NCTC10288_01634).
(10) Phosphoenolpyruvate <=> Pyruvate. ATP + Pyruvate <=> ADP + Phosphoenolpyruvate (R00200, EC 2.7.1.40). Catalysed by pyruvate kinase: pyk_1 (NCTC10288_00869), pyk_2 (NCTC10288_02041).

[Histidine biosynthesis, PRPP => histidine (module M00026, complete in this genome)]
(1) 5-Phospho-alpha-D-ribose 1-diphosphate <=> 1-(5-Phospho-D-ribosyl)-ATP. 1-(5-Phospho-D-ribosyl)-ATP + Diphosphate <=> ATP + 5-Phospho-alpha-D-ribose 1-diphosphate (R01071, EC 2.4.2.17). Catalysed by ATP phosphoribosyltransferase: hisG (NCTC10288_01270).
(2) 1-(5-Phospho-D-ribosyl)-ATP <=> Phosphoribosyl-AMP. 1-(5-Phospho-D-ribosyl)-ATP + H2O <=> Phosphoribosyl-AMP + Diphosphate (R04035, EC 3.6.1.31). Catalysed by phosphoribosyl-ATP pyrophosphohydrolase: hisE2 (NCTC10288_01271).
(3) Phosphoribosyl-AMP <=> 5-(5-Phospho-D-ribosylaminoformimino)-1-(5-phosphoribosyl)-imidazole-4-carboxamide. Phosphoribosyl-AMP + H2O <=> 5-(5-Phospho-D-ribosylaminoformimino)-1-(5-phosphoribosyl)-imidazole-4-carboxamide (R04037, EC 3.5.4.19). Catalysed by phosphoribosyl-AMP cyclohydrolase: hisI (NCTC10288_00865).
(4) 5-(5-Phospho-D-ribosylaminoformimino)-1-(5-phosphoribosyl)-imidazole-4-carboxamide <=> N-(5'-Phospho-D-1'-ribulosylformimino)-5-amino-1-(5''-phospho-D-ribosyl)-4-imidazolecarboxamide (R04640, EC 5.3.1.16). Catalysed by phosphoribosyl isomerase A: hisA (NCTC10288_00862).
(5) N-(5'-Phospho-D-1'-ribulosylformimino)-5-amino-1-(5''-phospho-D-ribosyl)-4-imidazolecarboxamide <=> D-erythro-1-(Imidazol-4-yl)glycerol 3-phosphate. N-(5'-Phospho-D-1'-ribulosylformimino)-5-amino-1-(5''-phospho-D-ribosyl)-4-imidazolecarboxamide + L-Glutamine <=> D-erythro-1-(Imidazol-4-yl)glycerol 3-phosphate + 1-(5'-Phosphoribosyl)-5-amino-4-imidazolecarboxamide + L-Glutamate (R04558, EC 4.3.2.10). Catalysed by imidazole glycerol-phosphate synthase subunit HisF: hisF (NCTC10288_00864); imidazole glycerol-phosphate synthase subunit HisH: hisH (NCTC10288_00861).
